blankName (saracardoso/Metabolic_Models): Prostaglandin biosynthesis
Organism: Homo sapiens
61 reactions and 39 genes.

- arachidonate + 2 O2 → prostaglandin G2 in the endoplasmic reticulum. MAR01305 (EC 1.14.99.1), encoded by PTGS2 or PTGS1. PMID 4521806, 4776443. Closed in the default model.
- 2 H+ + prostaglandin G2 → H2O + prostaglandin H2 in the endoplasmic reticulum. MAR01307 (EC 1.14.99.1), encoded by PTGS2 or PTGS1. PMID 4514999. Closed in the default model.
- prostaglandin H2 → prostaglandin I2 in the endoplasmic reticulum. MAR01308 (EC 5.3.99.4), encoded by PTGIS. PMID 15115769. Closed in the default model.
- prostaglandin H2 → thromboxane A2 in the endoplasmic reticulum. MAR01313 (EC 5.3.99.5), encoded by TBXAS1. PMID 7925341, 11465543. Closed in the default model.
- H2O + thromboxane A2 → thromboxane B2 in the endoplasmic reticulum. MAR01315, no gene assigned. Closed in the default model.
- 6-oxo-prostaglandin F1alpha → H2O + prostaglandin I2 in the endoplasmic reticulum. MAR01310, no gene assigned. PMID 10534257. Closed in the default model.
- 11-dehydro-thromboxane B2 + H+ + NADH ⇌ NAD+ + thromboxane B2 in the cytosol. NAD Dependent 11-Hydroxythromboxane B2 Dehydrogenase, no gene assigned.
- 6-oxo-prostaglandin E1 + H+ + NADH ⇌ 6-oxo-prostaglandin F1alpha + NAD+ in the cytosol. MAR01319, no gene assigned.
- 6-oxo-prostaglandin F1alpha → H2O + prostaglandin I2 in the cytosol. MAR01318, no gene assigned. Closed in the default model.
- 6-oxo-prostaglandin F1alpha + 2 H+ + 2 NADH ⇌ H2O + 2 NAD+ + prostaglandin F1alpha in the cytosol. MAR01320, no gene assigned.
- H2O + prostaglandin A2 → prostaglandin E2 in the cytosol. MAR01321 (EC 4.2.1.-), encoded by RPP14 or SCARF2. PMID 10200320, 234423. Closed in the default model.
- H2O + prostaglandin B2 ⇌ prostaglandin E2 in the cytosol. MAR01324, no gene assigned. PMID 11447235.
- H2O + prostaglandin-PGE2-glyceryl ester ⇌ glycerol + H+ + prostaglandin E2 in the cytosol. MAR01341 (EC 3.1.-.-), no gene assigned. PMID 11447235.
- H2O + prostaglandin-PGE2-1-glyceryl ester ⇌ glycerol + H+ + prostaglandin E2 in the cytosol. MAR01342 (EC 3.1.-.-), no gene assigned. PMID 11447235.
- H2O + prostaglandin-PGE2-3-glyceryl ester ⇌ glycerol + H+ + prostaglandin E2 in the cytosol. MAR01343 (EC 3.1.-.-), no gene assigned. PMID 11447235.
- 2-arachidonoylglycerol + H2O ⇌ arachidonate + glycerol + H+ in the cytosol. MAR01347 (EC 3.5.1.99), encoded by FAAH. PMID 12023533, 11585048.
- arachidonate + ethanolamine → anandamide + H2O in the cytosol. MAR01346 (EC 3.5.1.99), encoded by FAAH. PMID 11585048, 12023533, 12060782, 11585048.
- arachidonate + O2- → 12-peroxy-(5Z,8Z,10E,14Z)-eicosatetraenoate + H+ in the cytosol. MAR01364, no gene assigned. PMID 2123555. Closed in the default model.
- 12-peroxy-(5Z,8Z,10E,14Z)-eicosatetraenoate + ascorbate + O2 → 11,15-cyclo-12,14-cycloperoxy-8-hydroperoxy-(5Z,9E)-eicosadienoate + monodehydroascorbate in the cytosol. MAR01365, no gene assigned. PMID 2123555.
- 11,15-cyclo-12,14-cycloperoxy-8-hydroperoxy-(5Z,9E)-eicosadienoate + 4 H+ ⇌ 11,15-cyclo-8,12,14-trihydroxy-(5Z,9E)-eicosadienoic acid + H2O in the cytosol. MAR01366, no gene assigned. PMID 2123555.
- prostaglandin A2 → prostaglandin C2 in the cytosol. MAR01322 (EC 5.3.-.-), no gene assigned. PMID 234423. Closed in the default model.
- prostaglandin B2 → prostaglandin C2 in the cytosol. MAR01323 (EC 5.3.3.9), no gene assigned. PMID 234423. Closed in the default model.
- 15-keto-prostaglandin F2alpha + H+ + NADH ⇌ NAD+ + prostaglandin F2alpha in the cytosol. MAR01328, no gene assigned.
- NAD+ + prostaglandin F2alpha → H+ + NADH + prostaglandin H2 in the cytosol. MAR01325 (EC 1.1.1.188), encoded by AKR1C3. Closed in the default model.
- prostaglandin H2 → prostaglandin E2 in the cytosol. MAR01312 (EC 5.3.99.3), encoded by PTGES3 or PTGES2 or PTGES. PMID 10922363. Closed in the default model.
- prostaglandin H2 → prostaglandin D2 in the cytosol. MAR01330 (EC 5.3.99.2), encoded by PTGDS or HPGDS. Closed in the default model.
- H+ + NADPH + prostaglandin D2 → NADP+ + prostaglandin F2alpha in the cytosol. MAR01329 (EC 1.1.1.188), encoded by AKR1C3. Closed in the default model.
- NADP+ + prostaglandin F2alpha → H+ + NADPH + prostaglandin H2 in the cytosol. MAR01326 (EC 1.1.1.188), encoded by AKR1C3. PMID 12543809, 7948008. Closed in the default model.
- NADP+ + prostaglandin F2alpha → H+ + NADPH + prostaglandin E2 in the cytosol. MAR01327 (EC 1.1.1.184, 1.1.1.189), encoded by DHRS4 or CBR1 or CBR3 or AKR1C3. Closed in the default model.
- 15-deoxy-PGD2 + H2O ⇌ prostaglandin D2 in the cytosol. MAR01334, no gene assigned. PMID 8521498, 11786541.
- 15-dehydro-prostaglandin D2 + H+ + NADPH ⇌ NADP+ + prostaglandin D2 in the cytosol. MAR01336, no gene assigned.
- 15-deoxy-delta-12,14-PGD2 + H2O ⇌ prostaglandin D2 in the cytosol. MAR01338, no gene assigned.
- 9-deoxy-delta12-PGD2 + H2O ⇌ 2 H+ + prostaglandin D2 in the cytosol. MAR01383, no gene assigned. PMID 9755286.
- H2O + prostaglandin J2 ⇌ prostaglandin D2 in the endoplasmic reticulum. MAR01333, no gene assigned. PMID 9755286, 10200320, 10200320, 11786541, 8521498, 8521498, 11786541.
- delta-12-prostaglandin J2 + H2O → prostaglandin D2 in the endoplasmic reticulum. MAR01335, no gene assigned. PMID 9755286. Closed in the default model.
- 13,14-dihydro-15-keto-PGD2 ⇌ 15-dehydro-prostaglandin D2 + 2 H+ in the cytosol. MAR01337, no gene assigned.
- 12(S)-HHT + H+ + malonic-dialdehyde → prostaglandin H2 in the cytosol. MAR01339 (EC 5.3.99.5), encoded by TBXAS1. PMID 6812567, 6440597, 11097184, 6440597. Closed in the default model.
- 15-oxo-prostaglandin E2-glyceryl ester + H+ + NADPH ⇌ NADP+ + prostaglandin-PGE2-glyceryl ester in the cytosol. MAR01344 (EC 1.1.1.141), encoded by HPGD.
- H2O + prostaglandin-PGB2-glyceryl ester ⇌ prostaglandin-PGE2-glyceryl ester in the cytosol. MAR01345, no gene assigned. PMID 11447235.
- 2-arachidonoylglycerol + O2 → 12-hydroperoxyeicosatetraenoate-glyceryl-ester in the cytosol. MAR01350 (EC 1.14.99.1), encoded by PTGS2 or PTGS1. PMID 12244105.
- GSH + prostaglandin A2 ⇌ S-(PGA2)-glutathione in the cytosol. MAR01370 (EC 2.5.1.18), encoded by MGST1 or GSTO2 or GSTP1 or MGST2 or GSTT2 or GSTZ1 or GSTT2B or GSTM1 or GSTM5 or GSTM3 or MGST3 or PTGES or GSTO1 or HPGDS or GSTM4 or GSTA4 or GSTA3 or GSTA5 or GSTK1 or GSTM2 or GSTA1 or GSTA2. PMID 9755286.
- 15-deoxy-delta-12,14-PGJ2 + H2O ⇌ delta-12-prostaglandin J2 in the cytosol. MAR01374, no gene assigned.
- delta-12-prostaglandin J2 ⇌ prostaglandin J2 in the cytosol. MAR01373, no gene assigned.
- H2O + prostaglandin J2 → prostaglandin D2 in the cytosol. MAR01332, no gene assigned. PMID 9755286, 10200320, 10200320, 11786541, 8521498, 8521498, 11786541. Closed in the default model.
- GSH + prostaglandin J2 ⇌ S-(PGJ2)-glutathione in the cytosol. MAR01367 (EC 1.1.1.188, 2.5.1.18), encoded by MGST1 or GSTO2 or GSTP1 or MGST2 or GSTT2 or GSTZ1 or GSTT2B or GSTM1 or GSTM5 or GSTM3 or MGST3 or PTGES or GSTO1 or HPGDS or GSTM4 or GSTA4 or GSTA3 or GSTA5 or AKR1C3 or GSTK1 or GSTM2 or GSTA1 or GSTA2. PMID 9755286, 9755286.
- delta-12-prostaglandin J2 + GSH ⇌ S-(9-deoxy-delta9,12-PGD2)-glutathione in the cytosol. MAR01379 (EC 2.5.1.18), encoded by MGST1 or GSTO2 or GSTP1 or MGST2 or GSTT2 or GSTZ1 or GSTT2B or GSTM1 or GSTM5 or GSTM3 or MGST3 or PTGES or GSTO1 or HPGDS or GSTM4 or GSTA4 or GSTA3 or GSTA5 or GSTK1 or GSTM2 or GSTA1 or GSTA2. PMID 9755286.
- H+ + NADPH + S-(9-deoxy-delta9,12-PGD2)-glutathione ⇌ NADP+ + S-(11-OH-9-deoxy-delta9,12-PGD2)-glutathione in the cytosol. MAR01382 (EC 1.1.1.188), encoded by AKR1C3. PMID 9755286.
- 15-deoxy-prostaglandin J2 + H2O → prostaglandin J2 in the cytosol. MAR01375, no gene assigned. PMID 10200320, 8521498, 11786541. Closed in the default model.
- 15-deoxy-prostaglandin J2 + H2O → delta-12-prostaglandin J2 in the cytosol. MAR01376, no gene assigned. PMID 11786541, 8521498, 11786541, 8521498. Closed in the default model.
- 9-deoxy-delta12-PGD2 + GSH ⇌ S-(9-deoxy-delta12-PGD2)-glutathione in the cytosol. MAR01384 (EC 2.5.1.18), encoded by MGST1 or GSTO2 or GSTP1 or MGST2 or GSTT2 or GSTZ1 or GSTT2B or GSTM1 or GSTM5 or GSTM3 or MGST3 or PTGES or GSTO1 or HPGDS or GSTM4 or GSTA4 or GSTA3 or GSTA5 or GSTK1 or GSTM2 or GSTA1 or GSTA2. PMID 9755286.
- H+ + NADPH + S-(9-deoxy-delta12-PGD2)-glutathione ⇌ NADP+ + S-(11-hydroxy-9-deoxy-delta12-PGD2)-glutathione in the cytosol. MAR01387 (EC 1.1.1.188), encoded by AKR1C3. PMID 9755286.
- dihomo-gamma-linolenate + O2 → 15-HpETrE in the cytosol. MAR01388 (EC 1.13.11.33), encoded by ALOX15 or ALOX15B.
- 15(S)-HETrE + H2O ⇌ 15-HpETrE + 2 H+ in the cytosol. MAR01389, no gene assigned. PMID 10617998, 1329675.
- dihomo-gamma-linolenate + 2 O2 → prostaglandin G1 in the cytosol. MAR01390 (EC 1.14.99.1), encoded by PTGS2 or PTGS1. PMID 9115911, 9732298. Closed in the default model.
- dihomo-gamma-linolenate + 2 O2 → prostaglandin G1 in the endoplasmic reticulum. MAR01391 (EC 1.14.99.1), encoded by PTGS2 or PTGS1. PMID 9115911, 9732298.
- 2 H+ + prostaglandin G1 ⇌ H2O + prostaglandin H1 in the endoplasmic reticulum. MAR01393 (EC 1.14.99.1), encoded by PTGS2 or PTGS1.
- H2O + prostaglandin A1 → prostaglandin E1 in the cytosol. MAR01395 (EC 4.2.1.-), encoded by RPP14 or SCARF2. PMID 234423. Closed in the default model.
- prostaglandin E1 → prostaglandin H1 in the cytosol. MAR01394 (EC 5.3.99.3), encoded by PTGES3 or PTGES2 or PTGES. PMID 9732298, 9115911. Closed in the default model.
- GSH + prostaglandin A1 ⇌ S-(PGA1)-glutathione in the cytosol. MAR01398 (EC 2.5.1.18), encoded by MGST1 or GSTO2 or GSTP1 or MGST2 or GSTT2 or GSTZ1 or GSTT2B or GSTM1 or GSTM5 or GSTM3 or MGST3 or PTGES or GSTO1 or HPGDS or GSTM4 or GSTA4 or GSTA3 or GSTA5 or GSTK1 or GSTM2 or GSTA1 or GSTA2. PMID 9755286.
- prostaglandin A1 → prostaglandin C1 in the cytosol. MAR01401 (EC 5.3.3.9), no gene assigned. PMID 234423. Closed in the default model.
- prostaglandin B1 → prostaglandin C1 in the cytosol. MAR01402 (EC 5.3.3.9), no gene assigned. PMID 234423. Closed in the default model.

Genes: PTGS2, PTGS1, PTGIS, PTGES3, PTGES2, PTGES, TBXAS1, RPP14, SCARF2, AKR1C3, DHRS4, CBR1, CBR3, PTGDS, HPGDS, HPGD, FAAH, MGST1, GSTO2, GSTP1, MGST2, GSTT2, GSTZ1, GSTT2B, GSTM1, GSTM5, GSTM3, MGST3, GSTO1, GSTM4, GSTA4, GSTA3, GSTA5, GSTK1, GSTM2, GSTA1, GSTA2, ALOX15, ALOX15B